One subsystem of Path2Models BMID000000141956, a genome-scale metabolic model of Methylobacillus flagellatus (strain KT / ATCC 51484 / DSM 6875): 25 reactions and 52 genes.
The model assigns no subsystems; reactions are grouped by the KEGG pathway of their KEGG reaction, so a group may be only a fragment of its pathway. Arrows are two-way because the pipeline did not curate directions.

1. 10-Formyltetrahydrofolate:L-methionyl-tRNA N-formyltransferase, EC 2.1.2.9
   (6S)-5,6,7,8-tetrahydrofolate + N-formylmethionyl-tRNA(fMet) <=> 10-formyltetrahydrofolate(2-) + Met-tRNA(Met)  (intracellular)
   Genes: Mfla_0186
   KEGG R03940

2. L-Methionine:tRNAMet ligase (AMP-forming), EC 6.1.1.10
   H(+) + diphosphate(3-) + AMP + Met-tRNA(Met) <=> ATP + L-methionine zwitterion + tRNA(Met)  (intracellular)
   Genes: Mfla_0921 or Mfla_1065 or MetaCyc_GHWJ_944_MONOMER or MetaCyc_GHWJ_1088_MONOMER
   KEGG R03659

3. L-Cysteine:tRNA(Cys) ligase (AMP-forming), EC 6.1.1.16
   H(+) + ATP + L-cysteine zwitterion + tRNA(Cys) <=> diphosphate(3-) + AMP + L-cysteinyl-tRNA(Cys)  (intracellular)
   Genes: Mfla_0500 or MetaCyc_GHWJ_519_MONOMER
   KEGG R03650

4. L-glutamate:tRNA(Glu) ligase (AMP-forming), EC 6.1.1.17, 6.1.1.24
   ATP + L-glutamate + tRNA(Glu) <=> diphosphate(3-) + AMP + L-glutamyl-tRNA(Glu)  (intracellular)
   Genes: Mfla_1590 or MetaCyc_GHWJ_1132_MONOMER or MetaCyc_GHWJ_1629_MONOMER
   KEGG R05578

5. Glu-tRNA(Gln):L-glutamine amido-ligase(ADP-forming), EC 6.3.5.7
   H2O + ATP + L-glutamine zwitterion + L-glutamyl-tRNA(Glu) <=> 2 H(+) + ADP + L-glutamate + Gln-tRNA(Gln) + phosphate  (intracellular)
   Genes: Mfla_2488 or Mfla_2489 or Mfla_2490 or MetaCyc_GHWJ_2547_MONOMER or MetaCyc_GHWJ_2548_MONOMER or MetaCyc_GHWJ_2549_MONOMER
   KEGG R03905

6. L-Glutamine:tRNA(Gln) ligase (AMP-forming), EC 6.1.1.18
   H(+) + diphosphate(3-) + AMP + Gln-tRNA(Gln) <=> ATP + L-glutamine zwitterion + tRNA(Gln)  (intracellular)
   Genes: Mfla_2082 or MetaCyc_GHWJ_2133_MONOMER
   KEGG R03652

7. Asp-tRNA(Asn):L-glutamine amido-ligase (ADP-forming), EC 6.3.5.6
   H2O + ATP + L-glutamine zwitterion + L-aspartyl-tRNA(Asn) <=> 2 H(+) + ADP + L-glutamate + Asn-tRNA(Asn) + phosphate  (intracellular)
   Genes: Mfla_2488 or Mfla_2489 or Mfla_2490
   KEGG R04212

8. L-Asparagine:tRNA(Asn) ligase (AMP-forming), EC 6.1.1.22
   H(+) + diphosphate(3-) + AMP + Asn-tRNA(Asn) <=> L-asparagine zwitterion + ATP + tRNA(Asn)  (intracellular)
   KEGG R03648

9. L-Glutamate:tRNA(Gln) ligase (AMP-forming), EC 6.1.1.24
   H(+) + ATP + tRNA(Gln) + L-glutamate <=> diphosphate(3-) + AMP + L-glutamyl-tRNA(Glu)  (intracellular)
   Genes: MetaCyc_GHWJ_1629_MONOMER
   KEGG R03651

10. L-Isoleucine:tRNA(Ile) ligase (AMP-forming), EC 6.1.1.5
   H(+) + diphosphate(3-) + AMP + L-isoleucyl-tRNA(Ile) <=> L-isoleucine zwitterion + ATP + tRNA(Ile)  (intracellular)
   Genes: Mfla_2208 or MetaCyc_GHWJ_2265_MONOMER
   KEGG R03656

11. L-Histidine:tRNA(His) ligase (AMP-forming), EC 6.1.1.21
   H(+) + diphosphate(3-) + AMP + L-histidyl-tRNA(His) <=> L-histidine zwitterion + ATP + tRNA(His)  (intracellular)
   Genes: Mfla_1619 or MetaCyc_GHWJ_1658_MONOMER
   KEGG R03655

12. L-Phenylalanine:tRNA(Ala) ligase (AMP-forming), EC 6.1.1.20
   H(+) + diphosphate(3-) + AMP + L-phenylalanyl-tRNA(Phe) <=> ATP + tRNA(Phe) + L-phenylalanine  (intracellular)
   Genes: Mfla_1998 or Mfla_1999 or MetaCyc_GHWJ_2047_MONOMER or MetaCyc_GHWJ_2048_MONOMER
   KEGG R03660

13. L-Arginine:tRNA(Arg) ligase (AMP-forming), EC 6.1.1.19
   2 H(+) + diphosphate(3-) + AMP + Arg-tRNA(Arg) <=> ATP + L-argininium(1+) + tRNA(Arg)  (intracellular)
   Genes: Mfla_2673 or MetaCyc_GHWJ_2734_MONOMER
   KEGG R03646

14. glycine:tRNA(Gly) ligase (AMP-forming), EC 6.1.1.14
   H(+) + diphosphate(3-) + AMP + glycyl-tRNA(Gly) <=> glycine + ATP + tRNA(Gly)  (intracellular)
   Genes: Mfla_0644 or Mfla_0645 or MetaCyc_GHWJ_666_MONOMER or MetaCyc_GHWJ_667_MONOMER
   KEGG R03654

15. L-Aspartate:tRNA(Asp) ligase (AMP-forming), EC 6.1.1.12, 6.1.1.23
   ATP + L-aspartate(1-) + tRNA(Asp) <=> diphosphate(3-) + AMP + L-aspartyl-tRNA(Asn)  (intracellular)
   Genes: Mfla_2384 or MetaCyc_GHWJ_2443_MONOMER
   KEGG R05577

16. L-Serine:tRNA(Ser) ligase (AMP-forming), EC 6.1.1.11
   H(+) + diphosphate(3-) + AMP + L-seryl-tRNA(Ser) <=> ATP + L-serine + tRNA(Ser)  (intracellular)
   Genes: Mfla_1129 or MetaCyc_GHWJ_1152_MONOMER
   KEGG R03662

17. L-serine:tRNASec ligase (AMP-forming), EC 6.1.1.11
   H(+) + ATP + L-serine + tRNA(Sec) <=> diphosphate(3-) + AMP + L-seryl-tRNA(Sec)  (intracellular)
   Genes: Mfla_1129 or MetaCyc_GHWJ_1152_MONOMER
   KEGG R08218

18. L-Valine:tRNAVal ligase (AMP-forming), EC 6.1.1.9
   H(+) + diphosphate(3-) + AMP + L-valyl-tRNA(Val) <=> L-valine zwitterion + ATP + tRNA(Val)  (intracellular)
   Genes: Mfla_0091 or MetaCyc_GHWJ_100_MONOMER
   KEGG R03665

19. L-Alanine:tRNA(Ala) ligase (AMP-forming), EC 6.1.1.7
   H(+) + diphosphate(3-) + AMP + Ala-tRNA(Ala) <=> ATP + L-alanine zwitterion + tRNA(Ala)  (intracellular)
   Genes: Mfla_0568 or MetaCyc_GHWJ_590_MONOMER
   KEGG R03038

20. L-Lysine:tRNALys ligase (AMP-forming), EC 6.1.1.6
   H(+) + ATP + L-lysinium(1+) + MNXM95609 <=> diphosphate(3-) + AMP + L-lysyl-tRNA(Lys)  (intracellular)
   Genes: Mfla_0797 or MetaCyc_GHWJ_820_MONOMER
   KEGG R03658

21. L-Leucine:tRNA(Leu) ligase (AMP-forming), EC 6.1.1.4
   H(+) + diphosphate(3-) + AMP + Leu-tRNA(Leu) <=> L-leucine zwitterion + ATP + tRNA(Leu)  (intracellular)
   Genes: Mfla_2155 or MetaCyc_GHWJ_2212_MONOMER
   KEGG R03657

22. L-Threonine:tRNA(Thr) ligase (AMP-forming), EC 6.1.1.3
   H(+) + diphosphate(3-) + AMP + L-threonyl-tRNA(Thr) <=> L-threonine zwitterion + ATP + tRNA(Thr)  (intracellular)
   Genes: Mfla_2003 or MetaCyc_GHWJ_2052_MONOMER
   KEGG R03663

23. L-Tryptophan -tRNA(Trp) ligase (AMP-forming), EC 6.1.1.2
   H(+) + diphosphate(3-) + AMP + L-tryptophyl-tRNA(Trp) <=> ATP + tRNA(Trp) + L-tryptophan zwitterion  (intracellular)
   Genes: Mfla_1138 or MetaCyc_GHWJ_1162_MONOMER
   KEGG R03664

24. L-Tyrosine:tRNA(Tyr) ligase (AMP-forming), EC 6.1.1.1
   H(+) + diphosphate(3-) + AMP + L-tyrosyl-tRNA(Tyr) <=> ATP + L-tyrosine zwitterion + tRNA(Tyr)  (intracellular)
   Genes: Mfla_0064 or MetaCyc_GHWJ_65_MONOMER
   KEGG R02918

25. L-proline:tRNA(Pro) ligase (AMP-forming), EC 6.1.1.15
   H(+) + diphosphate(3-) + AMP + L-prolyl-tRNA(Pro) <=> L-proline + ATP + tRNA(Pro)  (intracellular)
   Genes: Mfla_0420 or MetaCyc_GHWJ_437_MONOMER
   KEGG R03661

Genes: Mfla_0186, Mfla_1590, MetaCyc_GHWJ_1132_MONOMER, MetaCyc_GHWJ_1629_MONOMER, Mfla_2208, MetaCyc_GHWJ_2265_MONOMER, Mfla_1619, MetaCyc_GHWJ_1658_MONOMER, Mfla_1998, Mfla_1999, MetaCyc_GHWJ_2047_MONOMER, MetaCyc_GHWJ_2048_MONOMER, Mfla_2673, MetaCyc_GHWJ_2734_MONOMER, Mfla_2082, MetaCyc_GHWJ_2133_MONOMER, Mfla_0500, MetaCyc_GHWJ_519_MONOMER, Mfla_0644, Mfla_0645, MetaCyc_GHWJ_666_MONOMER, MetaCyc_GHWJ_667_MONOMER, Mfla_2384, MetaCyc_GHWJ_2443_MONOMER, Mfla_1129, MetaCyc_GHWJ_1152_MONOMER, Mfla_0921, Mfla_1065, MetaCyc_GHWJ_944_MONOMER, MetaCyc_GHWJ_1088_MONOMER, Mfla_0091, MetaCyc_GHWJ_100_MONOMER, Mfla_0568, MetaCyc_GHWJ_590_MONOMER, Mfla_0797, MetaCyc_GHWJ_820_MONOMER, Mfla_2155, MetaCyc_GHWJ_2212_MONOMER, Mfla_2003, MetaCyc_GHWJ_2052_MONOMER, Mfla_1138, MetaCyc_GHWJ_1162_MONOMER, Mfla_0064, MetaCyc_GHWJ_65_MONOMER, Mfla_0420, MetaCyc_GHWJ_437_MONOMER, Mfla_2488, Mfla_2489, Mfla_2490, MetaCyc_GHWJ_2547_MONOMER, MetaCyc_GHWJ_2548_MONOMER, MetaCyc_GHWJ_2549_MONOMER

Subsystem: Aminoacyl-tRNA biosynthesis